# Metabolic pathways - Tetrahymena thermophila (part 1 of 6)
KEGG pathway tet01100
Organism: Tetrahymena thermophila (Eukaryotes > Protists > Alveolates > Ciliates)
Genes are placed on KEGG's reference pathway by orthology. The organism may not use every step.
Class: Pathway map

Glycolysis (Embden-Meyerhof pathway), glucose => pyruvate (module M00001, complete in this genome):
1. alpha-D-Glucose <=> alpha-D-Glucose 6-phosphate. ATP + alpha-D-Glucose <=> ADP + alpha-D-Glucose 6-phosphate (R01786, EC 2.7.1.2). Catalysed by glucokinase: TTHERM_00388400. Alternatively: alpha-D-Glucose + ADP <=> alpha-D-Glucose 6-phosphate + AMP (R09085, EC 2.7.1.147). Catalysed by ADP-dependent glucokinase: TTHERM_00058840.
2. alpha-D-Glucose 6-phosphate <=> D-Fructose 6-phosphate (R13199, EC 5.3.1.9). Catalysed by glucose-6-phosphate isomerase: TTHERM_01108700.
3. D-Fructose 6-phosphate <=> D-Fructose 1,6-bisphosphate. ATP + D-Fructose 6-phosphate <=> ADP + D-Fructose 1,6-bisphosphate (R00756, EC 2.7.1.11). Catalysed by 6-phosphofructokinase 1: TTHERM_00170320, TTHERM_00338460, TTHERM_00338470.
4. D-Fructose 1,6-bisphosphate <=> Glycerone phosphate + D-Glyceraldehyde 3-phosphate (R01068, EC 4.1.2.13). Catalysed by fructose-bisphosphate aldolase, class I: TTHERM_00487090.
5. Glycerone phosphate <=> D-Glyceraldehyde 3-phosphate. D-Glyceraldehyde 3-phosphate <=> Glycerone phosphate (R01015, EC 5.3.1.1). Catalysed by triosephosphate isomerase (TIM): TTHERM_00185230.
6. D-Glyceraldehyde 3-phosphate <=> 3-Phospho-D-glyceroyl phosphate. D-Glyceraldehyde 3-phosphate + Orthophosphate + NAD+ <=> 3-Phospho-D-glyceroyl phosphate + NADH + H+ (R01061, EC 1.2.1.12). Catalysed by glyceraldehyde 3-phosphate dehydrogenase (phosphorylating): TTHERM_00551160, TTHERM_00554190.
7. 3-Phospho-D-glyceroyl phosphate <=> 3-Phospho-D-glycerate. ATP + 3-Phospho-D-glycerate <=> ADP + 3-Phospho-D-glyceroyl phosphate (R01512, EC 2.7.2.3). Catalysed by phosphoglycerate kinase: TTHERM_00929450.
8. 3-Phospho-D-glycerate <=> 2-Phospho-D-glycerate. 2-Phospho-D-glycerate <=> 3-Phospho-D-glycerate (R01518, EC 5.4.2.11). Catalysed by 2,3-bisphosphoglycerate-dependent phosphoglycerate mutase: TTHERM_00571980, TTHERM_00641240.
9. 2-Phospho-D-glycerate <=> Phosphoenolpyruvate. 2-Phospho-D-glycerate <=> Phosphoenolpyruvate + H2O (R00658, EC 4.2.1.11). Catalysed by enolase 1/2/3: TTHERM_00046480, TTHERM_000474969, TTHERM_00486480.
10. Phosphoenolpyruvate <=> Pyruvate. ATP + Pyruvate <=> ADP + Phosphoenolpyruvate (R00200, EC 2.7.1.40). Catalysed by pyruvate kinase: TTHERM_00118600, TTHERM_00145990, TTHERM_01016110, TTHERM_01205300.

Leucine degradation, leucine => acetoacetate + acetyl-CoA (module M00036, complete in this genome):
1. L-Leucine <=> 4-Methyl-2-oxopentanoate. L-Leucine + 2-Oxoglutarate <=> 4-Methyl-2-oxopentanoate + L-Glutamate (R01090, EC 2.6.1.42). Catalysed by branched-chain amino acid aminotransferase: TTHERM_00765280.
2. 4-Methyl-2-oxopentanoate + Enzyme N6-(lipoyl)lysine => [Dihydrolipoyllysine-residue (2-methylpropanoyl)transferase] S-(3-methylbutanoyl)dihydrolipoyllysine. 4-Methyl-2-oxopentanoate + Thiamin diphosphate <=> 3-Methyl-1-hydroxybutyl-ThPP + CO2 (R07601, EC 1.2.4.4). Catalysed by 2-oxoisovalerate dehydrogenase E1 component subunit alpha: TTHERM_00325580; 2-oxoisovalerate dehydrogenase E1 component subunit beta: TTHERM_00704010. Then: 3-Methyl-1-hydroxybutyl-ThPP + Enzyme N6-(lipoyl)lysine <=> [Dihydrolipoyllysine-residue (2-methylpropanoyl)transferase] S-(3-methylbutanoyl)dihydrolipoyllysine + Thiamin diphosphate (R07602, EC 1.2.4.4). Catalysed by 2-oxoisovalerate dehydrogenase E1 component subunit alpha: TTHERM_00325580; 2-oxoisovalerate dehydrogenase E1 component subunit beta: TTHERM_00704010.
3. [Dihydrolipoyllysine-residue (2-methylpropanoyl)transferase] S-(3-methylbutanoyl)dihydrolipoyllysine <=> 3-Methylbutanoyl-CoA + Enzyme N6-(dihydrolipoyl)lysine. 3-Methylbutanoyl-CoA + Enzyme N6-(dihydrolipoyl)lysine <=> CoA + [Dihydrolipoyllysine-residue (2-methylpropanoyl)transferase] S-(3-methylbutanoyl)dihydrolipoyllysine (R04097, EC 2.3.1.168). Catalysed by 2-oxoisovalerate dehydrogenase E2 component (dihydrolipoyl transacylase): TTHERM_00794540.
4. Enzyme N6-(dihydrolipoyl)lysine <=> Enzyme N6-(lipoyl)lysine. Enzyme N6-(dihydrolipoyl)lysine + NAD+ <=> Enzyme N6-(lipoyl)lysine + NADH + H+ (R07618, EC 1.8.1.4). Catalysed by dihydrolipoyl dehydrogenase: TTHERM_00043870.
5. From the product of step 3: 3-Methylbutanoyl-CoA <=> 3-Methylcrotonyl-CoA. 3-Methylbutanoyl-CoA + FAD <=> 3-Methylcrotonyl-CoA + FADH2 (R04095, EC 1.3.8.4). Catalysed by isovaleryl-CoA dehydrogenase: TTHERM_01019590.
6. 3-Methylcrotonyl-CoA <=> 3-Methylglutaconyl-CoA. ATP + 3-Methylcrotonyl-CoA + HCO3- <=> ADP + Orthophosphate + 3-Methylglutaconyl-CoA (R04138, EC 6.4.1.4). Catalysed by 3-methylcrotonyl-CoA carboxylase alpha subunit: TTHERM_00502240; 3-methylcrotonyl-CoA carboxylase beta subunit: TTHERM_00088050.
7. 3-Methylglutaconyl-CoA <=> (S)-3-Hydroxy-3-methylglutaryl-CoA. (S)-3-Hydroxy-3-methylglutaryl-CoA <=> 3-Methylglutaconyl-CoA + H2O (R02085, EC 4.2.1.18). Catalysed by methylglutaconyl-CoA hydratase: TTHERM_00052130.
8. (S)-3-Hydroxy-3-methylglutaryl-CoA <=> Acetoacetate. (S)-3-Hydroxy-3-methylglutaryl-CoA <=> Acetyl-CoA + Acetoacetate (R01360, EC 4.1.3.4). Catalysed by hydroxymethylglutaryl-CoA lyase: TTHERM_00686100.

Citrate cycle, first carbon oxidation, oxaloacetate => 2-oxoglutarate (module M00010, complete in this genome):
1. Oxaloacetate + Acetyl-CoA <=> Citrate. Citrate + CoA <=> Acetyl-CoA + H2O + Oxaloacetate (R00351, EC 2.3.3.1). Catalysed by citrate synthase: TTHERM_00049070, TTHERM_00318570, TTHERM_00383610, TTHERM_00529790, TTHERM_00537060.
2. Citrate <=> Isocitrate. Citrate <=> cis-Aconitate + H2O (R01325, EC 4.2.1.3). Catalysed by aconitate hydratase: TTHERM_00037470, TTHERM_00191800. Then: Isocitrate <=> cis-Aconitate + H2O (R01900, EC 4.2.1.3). Catalysed by aconitate hydratase: TTHERM_00037470, TTHERM_00191800. Alternatively: Citrate <=> Isocitrate (R01324, EC 4.2.1.3). Catalysed by aconitate hydratase: TTHERM_00037470, TTHERM_00191800.
3. Isocitrate <=> 2-Oxoglutarate. Isocitrate + NADP+ <=> Oxalosuccinate + NADPH + H+ (R01899, EC 1.1.1.42). Catalysed by isocitrate dehydrogenase: TTHERM_00196200, TTHERM_00794110. Then: Oxalosuccinate <=> 2-Oxoglutarate + CO2 (R00268, EC 1.1.1.42). Catalysed by isocitrate dehydrogenase: TTHERM_00196200, TTHERM_00794110. Alternatively: Isocitrate + NADP+ <=> 2-Oxoglutarate + CO2 + NADPH + H+ (R00267, EC 1.1.1.42). Catalysed by isocitrate dehydrogenase: TTHERM_00196200, TTHERM_00794110. Alternatively: Isocitrate + NAD+ <=> 2-Oxoglutarate + CO2 + NADH + H+ (R00709, EC 1.1.1.41). Catalysed by isocitrate dehydrogenase (NAD+): TTHERM_00344030, TTHERM_00723390.

Gluconeogenesis, oxaloacetate => fructose-6P (module M00003, complete in this genome):
1. Oxaloacetate <=> Phosphoenolpyruvate. ATP + Oxaloacetate <=> ADP + Phosphoenolpyruvate + CO2 (R00341, EC 4.1.1.49). Catalysed by phosphoenolpyruvate carboxykinase (ATP): TTHERM_00420030.
2. Phosphoenolpyruvate <=> 2-Phospho-D-glycerate. Reaction R00658 (TTHERM_00046480, TTHERM_000474969, TTHERM_00486480), as in step 9 of module M00001.
3. 2-Phospho-D-glycerate <=> 3-Phospho-D-glycerate. Reaction R01518 (TTHERM_00571980, TTHERM_00641240), as in step 8 of module M00001.
4. 3-Phospho-D-glycerate <=> 3-Phospho-D-glyceroyl phosphate. Reaction R01512 (TTHERM_00929450), as in step 7 of module M00001.
5. 3-Phospho-D-glyceroyl phosphate <=> D-Glyceraldehyde 3-phosphate. Reaction R01061 (TTHERM_00551160, TTHERM_00554190), as in step 6 of module M00001.
6. D-Glyceraldehyde 3-phosphate <=> Glycerone phosphate. Reaction R01015 (TTHERM_00185230), as in step 5 of module M00001.
7. Glycerone phosphate + D-Glyceraldehyde 3-phosphate <=> D-Fructose 1,6-bisphosphate. Reaction R01068 (TTHERM_00487090), as in step 4 of module M00001.
8. D-Fructose 1,6-bisphosphate <=> D-Fructose 6-phosphate. D-Fructose 1,6-bisphosphate + H2O <=> D-Fructose 6-phosphate + Orthophosphate (R00762, EC 3.1.3.11). Catalysed by fructose-1,6-bisphosphatase I: TTHERM_00058590, TTHERM_01035580.

Shikimate pathway, phosphoenolpyruvate + erythrose-4P => chorismate (module M00022, complete in this genome):
1. Phosphoenolpyruvate + D-Erythrose 4-phosphate <=> 2-Dehydro-3-deoxy-D-arabino-heptonate 7-phosphate. Phosphoenolpyruvate + D-Erythrose 4-phosphate + H2O <=> 2-Dehydro-3-deoxy-D-arabino-heptonate 7-phosphate + Orthophosphate (R01826, EC 2.5.1.54). Catalysed by 3-deoxy-7-phosphoheptulonate synthase: TTHERM_00518500.
2. 2-Dehydro-3-deoxy-D-arabino-heptonate 7-phosphate <=> 3-Dehydroquinate. 2-Dehydro-3-deoxy-D-arabino-heptonate 7-phosphate <=> 3-Dehydroquinate + Orthophosphate (R03083, EC 4.2.3.4). Catalysed by pentafunctional AROM polypeptide: TTHERM_00590510.
3. 3-Dehydroquinate <=> 3-Dehydroshikimate. 3-Dehydroquinate <=> 3-Dehydroshikimate + H2O (R03084, EC 4.2.1.10). Catalysed by pentafunctional AROM polypeptide: TTHERM_00590510.
4. 3-Dehydroshikimate <=> Shikimate. Shikimate + NADP+ <=> 3-Dehydroshikimate + NADPH + H+ (R02413, EC 1.1.1.25). Catalysed by pentafunctional AROM polypeptide: TTHERM_00590510.
5. Shikimate <=> Shikimate 3-phosphate. ATP + Shikimate <=> ADP + Shikimate 3-phosphate (R02412, EC 2.7.1.71). Catalysed by pentafunctional AROM polypeptide: TTHERM_00590510.
6. Shikimate 3-phosphate <=> 5-O-(1-Carboxyvinyl)-3-phosphoshikimate. Phosphoenolpyruvate + Shikimate 3-phosphate <=> Orthophosphate + 5-O-(1-Carboxyvinyl)-3-phosphoshikimate (R03460, EC 2.5.1.19). Catalysed by pentafunctional AROM polypeptide: TTHERM_00590510.
7. 5-O-(1-Carboxyvinyl)-3-phosphoshikimate <=> Chorismate. 5-O-(1-Carboxyvinyl)-3-phosphoshikimate <=> Chorismate + Orthophosphate (R01714, EC 4.2.3.5). Catalysed by chorismate synthase: TTHERM_00079070.

Glyoxylate cycle (module M00012, complete in this genome):
1. Acetyl-CoA + Oxaloacetate <=> Citrate. Reaction R00351 (TTHERM_00049070, TTHERM_00318570, TTHERM_00383610, TTHERM_00529790, TTHERM_00537060), as in step 1 of module M00010.
2. Citrate <=> cis-Aconitate. Reaction R01325 (TTHERM_00037470, TTHERM_00191800), as in step 2 of module M00010.
3. cis-Aconitate <=> Isocitrate. Reaction R01900 (TTHERM_00037470, TTHERM_00191800), as in step 2 of module M00010.
4. Isocitrate <=> Glyoxylate. Isocitrate <=> Succinate + Glyoxylate (R00479, EC 4.1.3.1). Catalysed by isocitrate/methylisocitrate lyase: TTHERM_01141570.
5. Acetyl-CoA + Glyoxylate <=> (S)-Malate. (S)-Malate + CoA <=> Acetyl-CoA + H2O + Glyoxylate (R00472, EC 2.3.3.9). Catalysed by malate synthase: TTHERM_00878160.
6. (S)-Malate <=> Oxaloacetate. (S)-Malate + NAD+ <=> Oxaloacetate + NADH + H+ (R00342, EC 1.1.1.37). Catalysed by malate dehydrogenase: TTHERM_00030190, TTHERM_00052260, TTHERM_00237500; malate dehydrogenase: TTHERM_01029960.

Pyrimidine ribonucleotide biosynthesis, UMP => UDP/UTP,CDP/CTP (module M00052, complete in this genome):
1. UMP <=> UDP. ATP + UMP <=> ADP + UDP (R00158, EC 2.7.4.14). Catalysed by UMP-CMP kinase: TTHERM_00016460, TTHERM_00227210.
2. UDP <=> UTP. ATP + UDP <=> ADP + UTP (R00156, EC 2.7.4.6). Catalysed by nucleoside-diphosphate kinase: TTHERM_000160999, TTHERM_000372529, TTHERM_00266490, TTHERM_00346410; adenylate/nucleoside-diphosphate kinase: TTHERM_00148750.
3. UTP <=> CTP. ATP + UTP + Ammonia <=> ADP + Orthophosphate + CTP (R00571, EC 6.3.4.2). Catalysed by CTP synthase: TTHERM_00459390. Alternatively: ATP + UTP + L-Glutamine + H2O <=> ADP + Orthophosphate + CTP + L-Glutamate (R00573, EC 6.3.4.2). Catalysed by CTP synthase: TTHERM_00459390.
4. CTP <=> CDP. ATP + CDP <=> ADP + CTP (R00570, EC 2.7.4.6). Catalysed by nucleoside-diphosphate kinase: TTHERM_000160999, TTHERM_000372529, TTHERM_00266490, TTHERM_00346410; adenylate/nucleoside-diphosphate kinase: TTHERM_00148750.

Tyrosine degradation, tyrosine => homogentisate (module M00044, complete in this genome):
1. L-Tyrosine <=> 3-(4-Hydroxyphenyl)pyruvate. L-Tyrosine + 2-Oxoglutarate <=> 3-(4-Hydroxyphenyl)pyruvate + L-Glutamate (R00734, EC 2.6.1.1, 2.6.1.5). Catalysed by tyrosine aminotransferase: TTHERM_00046180, TTHERM_00554320, TTHERM_00683360; aspartate aminotransferase, cytoplasmic: TTHERM_01369760; aspartate aminotransferase, mitochondrial: TTHERM_00192090.
2. 3-(4-Hydroxyphenyl)pyruvate <=> Homogentisate. 3-(4-Hydroxyphenyl)pyruvate + Oxygen <=> Homogentisate + CO2 (R02521, EC 1.13.11.27). Catalysed by 4-hydroxyphenylpyruvate dioxygenase: TTHERM_00678260.
3. Homogentisate <=> 4-Maleylacetoacetate. Homogentisate + Oxygen <=> 4-Maleylacetoacetate (R02519, EC 1.13.11.5). Catalysed by homogentisate 1,2-dioxygenase: TTHERM_00446240.
4. 4-Maleylacetoacetate <=> 4-Fumarylacetoacetate (R03181, EC 5.2.1.2). Catalysed by maleylacetoacetate isomerase: TTHERM_00575360.
5. 4-Fumarylacetoacetate <=> Acetoacetate + Fumarate. Acetoacetate + Fumarate <=> 4-Fumarylacetoacetate + H2O (R01364, EC 3.7.1.2). Catalysed by fumarylacetoacetase: TTHERM_00044990.

Pentose phosphate pathway, non-oxidative phase, fructose-6P => ribose-5P (module M00007, complete in this genome):
1. D-Fructose 6-phosphate + D-Glyceraldehyde 3-phosphate <=> D-Erythrose 4-phosphate + D-Xylulose 5-phosphate (R01067, EC 2.2.1.1). Catalysed by transketolase: TTHERM_00112550.
2. D-Erythrose 4-phosphate + D-Fructose 6-phosphate <=> Sedoheptulose 7-phosphate + D-Glyceraldehyde 3-phosphate. Sedoheptulose 7-phosphate + D-Glyceraldehyde 3-phosphate <=> D-Erythrose 4-phosphate + D-Fructose 6-phosphate (R08575, EC 2.2.1.2). Catalysed by transaldolase: TTHERM_00043910.
3. Sedoheptulose 7-phosphate + D-Glyceraldehyde 3-phosphate <=> D-Ribose 5-phosphate + D-Xylulose 5-phosphate (R01641, EC 2.2.1.1). Catalysed by transketolase: TTHERM_00112550.
4. D-Xylulose 5-phosphate <=> D-Ribulose 5-phosphate. D-Ribulose 5-phosphate <=> D-Xylulose 5-phosphate (R01529, EC 5.1.3.1). Catalysed by ribulose-phosphate 3-epimerase: TTHERM_00492730.
5. D-Ribulose 5-phosphate <=> D-Ribose 5-phosphate. D-Ribose 5-phosphate <=> D-Ribulose 5-phosphate (R01056, EC 5.3.1.6). Catalysed by ribose 5-phosphate isomerase B: TTHERM_000664068, TTHERM_00411870.

Glycine cleavage system (module M00621, complete in this genome):
1. Glycine + Lipoylprotein <=> [Protein]-S8-aminomethyldihydrolipoyllysine + CO2 (R03425, EC 1.4.4.2). Catalysed by glycine cleavage system P protein (glycine dehydrogenase): TTHERM_00794020.
2. [Protein]-S8-aminomethyldihydrolipoyllysine + Tetrahydrofolate <=> Dihydrolipoylprotein + 5,10-Methylenetetrahydrofolate + Ammonia (R04125, EC 2.1.2.10). Catalysed by glycine cleavage system T protein (aminomethyltransferase): TTHERM_000499375.
3. Dihydrolipoylprotein <=> Lipoylprotein. Dihydrolipoylprotein + NAD+ <=> Lipoylprotein + NADH + H+ (R03815, EC 1.8.1.4). Catalysed by dihydrolipoyl dehydrogenase: TTHERM_00043870.
4. From the substrate of step 2: Glycine + Tetrahydrofolate <=> Ammonia + 5,10-Methylenetetrahydrofolate. Glycine + Tetrahydrofolate + NAD+ <=> 5,10-Methylenetetrahydrofolate + Ammonia + CO2 + NADH + H+ (R01221, EC 1.4.1.27). Catalysed by glycine cleavage system P protein (glycine dehydrogenase): TTHERM_00794020; dihydrolipoyl dehydrogenase: TTHERM_00043870; glycine cleavage system T protein (aminomethyltransferase): TTHERM_000499375; glycine cleavage system H protein: TTHERM_00058850, TTHERM_00784420.

Triacylglycerol biosynthesis (module M00089, complete in this genome):
1. sn-Glycerol 3-phosphate <=> 1-Acyl-sn-glycerol 3-phosphate. sn-Glycerol 3-phosphate + Acyl-CoA <=> 1-Acyl-sn-glycerol 3-phosphate + CoA (R00851, EC 2.3.1.15). Catalysed by glycerol-3-phosphate O-acyltransferase / dihydroxyacetone phosphate acyltransferase: TTHERM_000444859, TTHERM_00502340.
2. 1-Acyl-sn-glycerol 3-phosphate <=> Phosphatidate. Phosphatidate + CoA <=> 1-Acyl-sn-glycerol 3-phosphate + Acyl-CoA (R02241, EC 2.3.1.51). Catalysed by lysophospholipid acyltransferase: TTHERM_00599760, TTHERM_01044730; TAG lipase / steryl ester hydrolase / phospholipase A2 / LPA acyltransferase: TTHERM_00548040, TTHERM_00825330.
3. Phosphatidate <=> 1,2-Diacyl-sn-glycerol. Phosphatidate + H2O <=> 1,2-Diacyl-sn-glycerol + Orthophosphate (R02239, EC 3.1.3.4). Catalysed by phosphatidate phosphatase LPIN: TTHERM_00189270.
4. 1,2-Diacyl-sn-glycerol <=> Triacylglycerol. Triacylglycerol + CoA <=> 1,2-Diacyl-sn-glycerol + Acyl-CoA (R02251, EC 2.3.1.20). Catalysed by diacylglycerol O-acyltransferase 1: TTHERM_00046260.

UDP-GlcNAc biosynthesis, eukaryotes, Fru-6P => UDP-GlcNAc (module M00892, complete in this genome):
1. D-Fructose 6-phosphate <=> D-Glucosamine 6-phosphate. L-Glutamine + D-Fructose 6-phosphate <=> L-Glutamate + D-Glucosamine 6-phosphate (R00768, EC 2.6.1.16). Catalysed by glutamine---fructose-6-phosphate transaminase (isomerizing): TTHERM_01005220.
2. D-Glucosamine 6-phosphate <=> N-Acetyl-D-glucosamine 6-phosphate. Acetyl-CoA + D-Glucosamine 6-phosphate <=> CoA + N-Acetyl-D-glucosamine 6-phosphate (R02058, EC 2.3.1.4). Catalysed by glucosamine-phosphate N-acetyltransferase: TTHERM_01048070.
3. N-Acetyl-D-glucosamine 6-phosphate <=> N-Acetyl-alpha-D-glucosamine 1-phosphate (R08193, EC 5.4.2.3). Catalysed by phosphoacetylglucosamine mutase: TTHERM_00046870.
4. N-Acetyl-alpha-D-glucosamine 1-phosphate <=> UDP-N-acetyl-alpha-D-glucosamine. UTP + N-Acetyl-alpha-D-glucosamine 1-phosphate <=> Diphosphate + UDP-N-acetyl-alpha-D-glucosamine (R00416, EC 2.7.7.23). Catalysed by UDP-N-acetylglucosamine/UDP-N-acetylgalactosamine diphosphorylase: TTHERM_00703670, TTHERM_01179880.

Proline metabolism (module M00972, complete in this genome):
1. L-Ornithine <=> L-Glutamate 5-semialdehyde. L-Ornithine + 2-Oxoglutarate <=> L-Glutamate 5-semialdehyde + L-Glutamate (R00667, EC 2.6.1.13). Catalysed by ornithine--oxo-acid transaminase: TTHERM_01049320.
2. L-Glutamate 5-semialdehyde <=> (S)-1-Pyrroline-5-carboxylate. L-Glutamate 5-semialdehyde <=> (S)-1-Pyrroline-5-carboxylate + H2O (R03314). Non-enzymatic.
3. (S)-1-Pyrroline-5-carboxylate <=> L-Proline. L-Proline + NAD+ <=> (S)-1-Pyrroline-5-carboxylate + NADH + H+ (R01248, EC 1.5.1.2). Catalysed by pyrroline-5-carboxylate reductase: TTHERM_00107210. Alternatively: L-Proline + NADP+ <=> (S)-1-Pyrroline-5-carboxylate + NADPH + H+ (R01251, EC 1.5.1.2). Catalysed by pyrroline-5-carboxylate reductase: TTHERM_00107210.
4. L-Proline <=> (S)-1-Pyrroline-5-carboxylate. L-Proline + Quinone <=> (S)-1-Pyrroline-5-carboxylate + Hydroquinone (R01253, EC 1.5.5.2). Catalysed by proline dehydrogenase: TTHERM_00295390.

Acylglycerol degradation (module M00098, complete in this genome):
1. Triacylglycerol <=> 1,2-Diacyl-sn-glycerol. Triacylglycerol + H2O <=> 1,2-Diacyl-sn-glycerol + Fatty acid (R02250, EC 3.1.1.3). Catalysed by triacylglycerol lipase: TTHERM_00047280; TAG lipase / steryl ester hydrolase / phospholipase A2 / LPA acyltransferase: TTHERM_00548040, TTHERM_00825330.
2. 1,2-Diacyl-sn-glycerol <=> 1-Acylglycerol. 1,2-Diacyl-sn-glycerol + H2O <=> 1-Acylglycerol + Fatty acid (R02687, EC 3.1.1.3). Catalysed by triacylglycerol lipase: TTHERM_00047280; TAG lipase / steryl ester hydrolase / phospholipase A2 / LPA acyltransferase: TTHERM_00548040, TTHERM_00825330.
3. 1-Acylglycerol <=> Glycerol. 1-Acylglycerol + H2O <=> Glycerol + Fatty acid (R01351, EC 3.1.1.23). Catalysed by acylglycerol lipase: TTHERM_00299760, TTHERM_00326820, TTHERM_00326830, TTHERM_00582150, TTHERM_00654080.

UDP-Glc biosynthesis, Glc => UDP-Glc (module M00549, complete in this genome):
1. alpha-D-Glucose <=> alpha-D-Glucose 6-phosphate. Reaction R01786 (TTHERM_00388400), as in step 1 of module M00001.
2. alpha-D-Glucose 6-phosphate <=> D-Glucose 1-phosphate. D-Glucose 1-phosphate <=> alpha-D-Glucose 6-phosphate (R00959, EC 5.4.2.2). Catalysed by phosphoglucomutase: TTHERM_00577080.
3. D-Glucose 1-phosphate <=> UDP-glucose. UTP + D-Glucose 1-phosphate <=> Diphosphate + UDP-glucose (R00289, EC 2.7.7.64). Catalysed by UDP-sugar pyrophosphorylase: TTHERM_00929520, TTHERM_00951720.

Phosphatidylethanolamine (PE) biosynthesis, ethanolamine => PE (module M00092, complete in this genome):
1. Ethanolamine <=> Ethanolamine phosphate. ATP + Ethanolamine <=> ADP + Ethanolamine phosphate (R01468, EC 2.7.1.82). Catalysed by choline/ethanolamine kinase: TTHERM_00190800, TTHERM_00284130, TTHERM_00317160.
2. Ethanolamine phosphate <=> CDP-ethanolamine. CTP + Ethanolamine phosphate <=> Diphosphate + CDP-ethanolamine (R02038, EC 2.7.7.14). Catalysed by ethanolamine-phosphate cytidylyltransferase: TTHERM_00015980, TTHERM_00429910.
3. CDP-ethanolamine <=> Phosphatidylethanolamine. CDP-ethanolamine + 1,2-Diacyl-sn-glycerol <=> CMP + Phosphatidylethanolamine (R02057, EC 2.7.8.1). Catalysed by ethanolaminephosphotransferase: TTHERM_00149660, TTHERM_00293430, TTHERM_00535750, TTHERM_00656029, TTHERM_00688510.

GDP-Man biosynthesis, Fru-6P => GDP-Man (module M01000, complete in this genome):
1. D-Fructose 6-phosphate <=> D-Mannose 6-phosphate. D-Mannose 6-phosphate <=> D-Fructose 6-phosphate (R00772, EC 5.3.1.8). Catalysed by mannose-6-phosphate isomerase: TTHERM_00684730.
2. D-Mannose 6-phosphate <=> D-Mannose 1-phosphate (R01818, EC 5.4.2.8). Catalysed by phosphomannomutase: TTHERM_00059380.
3. D-Mannose 1-phosphate <=> GDP-mannose. GTP + D-Mannose 1-phosphate <=> Diphosphate + GDP-mannose (R00885, EC 2.7.7.13). Catalysed by mannose-1-phosphate guanylyltransferase: TTHERM_00294800, TTHERM_00628710.

Polyamine biosynthesis, arginine => ornithine => putrescine (module M00134, complete in this genome):
1. L-Arginine <=> L-Ornithine. L-Arginine + 2 H2O <=> L-Ornithine + CO2 + 2 Ammonia (R13308, EC 3.5.3.27). Catalysed by arginine dihydrolase: TTHERM_01029920.
2. L-Ornithine <=> Putrescine. L-Ornithine <=> Putrescine + CO2 (R00670, EC 4.1.1.17). Catalysed by ornithine decarboxylase: TTHERM_00462900.

Cysteine biosynthesis, homocysteine + serine => cysteine (module M00338, complete in this genome):
1. L-Serine + L-Homocysteine <=> L-Cystathionine. L-Serine + L-Homocysteine <=> L-Cystathionine + H2O (R01290, EC 4.2.1.22). Catalysed by cystathionine beta-synthase: TTHERM_00558300.
2. L-Cystathionine <=> L-Cysteine. L-Cystathionine + H2O <=> L-Cysteine + Ammonia + 2-Oxobutanoate (R01001, EC 4.4.1.1). Catalysed by cystathionine gamma-lyase: TTHERM_00052400.

Sphingosine degradation (module M00100, complete in this genome):
1. Sphingosine <=> Sphingosine 1-phosphate. Sphingosine + ATP <=> Sphingosine 1-phosphate + ADP (R01926, EC 2.7.1.91). Catalysed by sphingosine kinase: TTHERM_00459289, TTHERM_00600340.
2. Sphingosine 1-phosphate <=> Ethanolamine phosphate. Sphingosine 1-phosphate <=> Ethanolamine phosphate + Hexadecenal (R06516, EC 4.1.2.27). Catalysed by sphinganine-1-phosphate aldolase: TTHERM_00138450, TTHERM_00259410.

Glycogen degradation, glycogen => glucose-6P (module M00855, complete in this genome):
1. Starch <=> D-Glucose 1-phosphate. Starch + Orthophosphate <=> Amylose + D-Glucose 1-phosphate (R02111, EC 2.4.1.1). Catalysed by glycogen phosphorylase: TTHERM_00074320, TTHERM_00534080; glycogen debranching enzyme: TTHERM_000128319.
2. D-Glucose 1-phosphate <=> D-Glucose 6-phosphate (R08639, EC 5.4.2.2). Catalysed by phosphoglucomutase: TTHERM_00577080.

beta-Oxidation (module M00087, partly present):
1. Palmitoyl-CoA <=> trans-Hexadec-2-enoyl-CoA. Palmitoyl-CoA + FAD <=> trans-Hexadec-2-enoyl-CoA + FADH2 (R01279, EC 1.3.3.6). Catalysed by acyl-CoA oxidase: TTHERM_00070980, TTHERM_00079730, TTHERM_00188450, TTHERM_00194570, TTHERM_00242260, TTHERM_00313080, TTHERM_00348060, TTHERM_00370760, TTHERM_00463290, TTHERM_00586710, TTHERM_00773160.
2. trans-Hexadec-2-enoyl-CoA <=> (S)-3-Hydroxyhexadecanoyl-CoA. (S)-3-Hydroxyhexadecanoyl-CoA <=> trans-Hexadec-2-enoyl-CoA + H2O (R04738, EC 4.2.1.17). Catalysed by enoyl-CoA hydratase: TTHERM_00055990.
3. (S)-3-Hydroxyhexadecanoyl-CoA <=> 3-Oxopalmitoyl-CoA. Reaction R04737. No gene is listed for this step.
4. 3-Oxopalmitoyl-CoA <=> Tetradecanoyl-CoA + Acetyl-CoA. Tetradecanoyl-CoA + Acetyl-CoA <=> CoA + 3-Oxopalmitoyl-CoA (R03991, EC 2.3.1.16). Catalysed by acetyl-CoA acyltransferase 1: TTHERM_00899460.
5. Tetradecanoyl-CoA <=> trans-Tetradec-2-enoyl-CoA. Tetradecanoyl-CoA + FAD <=> trans-Tetradec-2-enoyl-CoA + FADH2 (R03990, EC 1.3.3.6). Catalysed by acyl-CoA oxidase: TTHERM_00070980, TTHERM_00079730, TTHERM_00188450, TTHERM_00194570, TTHERM_00242260, TTHERM_00313080, TTHERM_00348060, TTHERM_00370760, TTHERM_00463290, TTHERM_00586710, TTHERM_00773160.
6. trans-Tetradec-2-enoyl-CoA <=> (S)-3-Hydroxytetradecanoyl-CoA. (S)-3-Hydroxytetradecanoyl-CoA <=> trans-Tetradec-2-enoyl-CoA + H2O (R04740, EC 4.2.1.17). Catalysed by enoyl-CoA hydratase: TTHERM_00055990.
7. (S)-3-Hydroxytetradecanoyl-CoA <=> 3-Oxotetradecanoyl-CoA. Reaction R04739. No gene is listed for this step.
8. 3-Oxotetradecanoyl-CoA <=> Lauroyl-CoA + Acetyl-CoA. Lauroyl-CoA + Acetyl-CoA <=> CoA + 3-Oxotetradecanoyl-CoA (R03858, EC 2.3.1.16). Catalysed by acetyl-CoA acyltransferase 1: TTHERM_00899460.
9. Lauroyl-CoA <=> 2-trans-Dodecenoyl-CoA. Lauroyl-CoA + FAD <=> 2-trans-Dodecenoyl-CoA + FADH2 (R03857, EC 1.3.3.6). Catalysed by acyl-CoA oxidase: TTHERM_00070980, TTHERM_00079730, TTHERM_00188450, TTHERM_00194570, TTHERM_00242260, TTHERM_00313080, TTHERM_00348060, TTHERM_00370760, TTHERM_00463290, TTHERM_00586710, TTHERM_00773160.
10. 2-trans-Dodecenoyl-CoA <=> (S)-3-Hydroxydodecanoyl-CoA. (S)-3-Hydroxydodecanoyl-CoA <=> 2-trans-Dodecenoyl-CoA + H2O (R04170, EC 4.2.1.17). Catalysed by enoyl-CoA hydratase: TTHERM_00055990.
11. (S)-3-Hydroxydodecanoyl-CoA <=> 3-Oxododecanoyl-CoA. Reaction R04741. No gene is listed for this step.
12. 3-Oxododecanoyl-CoA <=> Decanoyl-CoA + Acetyl-CoA. Decanoyl-CoA + Acetyl-CoA <=> CoA + 3-Oxododecanoyl-CoA (R04742, EC 2.3.1.16). Catalysed by acetyl-CoA acyltransferase 1: TTHERM_00899460.
13. Decanoyl-CoA <=> trans-Dec-2-enoyl-CoA. Decanoyl-CoA + FAD <=> trans-Dec-2-enoyl-CoA + FADH2 (R04754, EC 1.3.3.6). Catalysed by acyl-CoA oxidase: TTHERM_00070980, TTHERM_00079730, TTHERM_00188450, TTHERM_00194570, TTHERM_00242260, TTHERM_00313080, TTHERM_00348060, TTHERM_00370760, TTHERM_00463290, TTHERM_00586710, TTHERM_00773160.
14. trans-Dec-2-enoyl-CoA <=> (S)-Hydroxydecanoyl-CoA. (S)-Hydroxydecanoyl-CoA <=> trans-Dec-2-enoyl-CoA + H2O (R04744, EC 4.2.1.17). Catalysed by enoyl-CoA hydratase: TTHERM_00055990.
15. (S)-Hydroxydecanoyl-CoA <=> 3-Oxodecanoyl-CoA. Reaction R04743. No gene is listed for this step.
16. 3-Oxodecanoyl-CoA <=> Octanoyl-CoA + Acetyl-CoA. Octanoyl-CoA + Acetyl-CoA <=> CoA + 3-Oxodecanoyl-CoA (R03778, EC 2.3.1.16). Catalysed by acetyl-CoA acyltransferase 1: TTHERM_00899460.
17. Octanoyl-CoA <=> trans-Oct-2-enoyl-CoA. Octanoyl-CoA + FAD <=> trans-Oct-2-enoyl-CoA + FADH2 (R03777, EC 1.3.3.6). Catalysed by acyl-CoA oxidase: TTHERM_00070980, TTHERM_00079730, TTHERM_00188450, TTHERM_00194570, TTHERM_00242260, TTHERM_00313080, TTHERM_00348060, TTHERM_00370760, TTHERM_00463290, TTHERM_00586710, TTHERM_00773160.
18. trans-Oct-2-enoyl-CoA <=> (S)-3-Hydroxyoctanoyl-CoA. (S)-3-Hydroxyoctanoyl-CoA <=> trans-Oct-2-enoyl-CoA + H2O (R04746, EC 4.2.1.17). Catalysed by enoyl-CoA hydratase: TTHERM_00055990.
19. (S)-3-Hydroxyoctanoyl-CoA <=> 3-Oxooctanoyl-CoA. Reaction R04745. No gene is listed for this step.
20. 3-Oxooctanoyl-CoA <=> Hexanoyl-CoA + Acetyl-CoA. Hexanoyl-CoA + Acetyl-CoA <=> CoA + 3-Oxooctanoyl-CoA (R04747, EC 2.3.1.16). Catalysed by acetyl-CoA acyltransferase 1: TTHERM_00899460.
21. Hexanoyl-CoA <=> trans-Hex-2-enoyl-CoA. Hexanoyl-CoA + FAD <=> trans-Hex-2-enoyl-CoA + FADH2 (R04751, EC 1.3.3.6). Catalysed by acyl-CoA oxidase: TTHERM_00070980, TTHERM_00079730, TTHERM_00188450, TTHERM_00194570, TTHERM_00242260, TTHERM_00313080, TTHERM_00348060, TTHERM_00370760, TTHERM_00463290, TTHERM_00586710, TTHERM_00773160.
22. trans-Hex-2-enoyl-CoA <=> (S)-Hydroxyhexanoyl-CoA. (S)-Hydroxyhexanoyl-CoA <=> trans-Hex-2-enoyl-CoA + H2O (R04749, EC 4.2.1.17). Catalysed by enoyl-CoA hydratase: TTHERM_00055990.
23. (S)-Hydroxyhexanoyl-CoA <=> 3-Oxohexanoyl-CoA. Reaction R04748. No gene is listed for this step.
24. 3-Oxohexanoyl-CoA <=> Butanoyl-CoA + Acetyl-CoA. Acetyl-CoA + Butanoyl-CoA <=> CoA + 3-Oxohexanoyl-CoA (R01177, EC 2.3.1.16, 2.3.1.9). Catalysed by acetyl-CoA C-acetyltransferase: TTHERM_000091579, TTHERM_00277470, TTHERM_00926980; acetyl-CoA acyltransferase 1: TTHERM_00899460.
25. Butanoyl-CoA <=> Crotonoyl-CoA. Butanoyl-CoA + FAD <=> FADH2 + Crotonoyl-CoA (R01175, EC 1.3.3.6). Catalysed by acyl-CoA oxidase: TTHERM_00070980, TTHERM_00079730, TTHERM_00188450, TTHERM_00194570, TTHERM_00242260, TTHERM_00313080, TTHERM_00348060, TTHERM_00370760, TTHERM_00463290, TTHERM_00586710, TTHERM_00773160.
26. Crotonoyl-CoA <=> (S)-3-Hydroxybutanoyl-CoA. (S)-3-Hydroxybutanoyl-CoA <=> Crotonoyl-CoA + H2O (R03026, EC 4.2.1.17). Catalysed by enoyl-CoA hydratase: TTHERM_00055990.
27. (S)-3-Hydroxybutanoyl-CoA <=> Acetoacetyl-CoA. Reaction R01975. No gene is listed for this step.
28. Acetoacetyl-CoA <=> Acetyl-CoA. 2 Acetyl-CoA <=> CoA + Acetoacetyl-CoA (R00238, EC 2.3.1.16, 2.3.1.9). Catalysed by acetyl-CoA C-acetyltransferase: TTHERM_000091579, TTHERM_00277470, TTHERM_00926980; acetyl-CoA acyltransferase 1: TTHERM_00899460.

Citrate cycle (TCA cycle, Krebs cycle) (module M00009, partly present):
1. Acetyl-CoA + Oxaloacetate <=> Citrate. Reaction R00351 (TTHERM_00049070, TTHERM_00318570, TTHERM_00383610, TTHERM_00529790, TTHERM_00537060), as in step 1 of module M00010.
2. Citrate <=> Isocitrate. Reaction R01325 (TTHERM_00037470, TTHERM_00191800), as in step 2 of module M00010. Then: Reaction R01900 (TTHERM_00037470, TTHERM_00191800), as in step 2 of module M00010. Alternatively: Reaction R01324 (TTHERM_00037470, TTHERM_00191800), as in step 2 of module M00010.
3. Isocitrate <=> 2-Oxoglutarate. Reaction R01899 (TTHERM_00196200, TTHERM_00794110), as in step 3 of module M00010. Then: Reaction R00268 (TTHERM_00196200, TTHERM_00794110), as in step 3 of module M00010. Alternatively: Reaction R00267 (TTHERM_00196200, TTHERM_00794110), as in step 3 of module M00010. Alternatively: Reaction R00709 (TTHERM_00344030, TTHERM_00723390), as in step 3 of module M00010.
